One subsystem of AGORA2 Streptococcus agalactiae str Gottschalk 13227, a genome-scale metabolic model of Streptococcus agalactiae str Gottschalk 13227, version 2.01: 9 reactions and 11 genes.

reaction | equation | compartment | EC | gene rule | PMID
D-Glyceraldehyde 3-phosphate phosphatase | L-arginine + Glyceraldehyde 3-phosphate <-> H+ + L-N2-(2-Carboxyethyl)arginine + phosphate | cytosol | - | murA or WP_001226242.1 or SAG0210_RS118780 or SAG0210_RS118665 | -
Carboxylic Acid Dissociation | CO2 + H2O <-> H+ + Bicarbonate | cytosol | 4.2.1.1 | SAG0210_RS114905 or (WP_000214742.1 or QOR44_RS02155) | -
S-Adenosyl-L-Methionine:tRNA Guanine N7-Methyltransferase; | tRNA-Containing-N7-Methylguanine + S-Adenosyl-L-homocysteine + H+ <-> tRNA-Guanine + S-Adenosyl-L-methionine | cytosol | 2.1.1.33 | WP_000176353.1 | -
alcohol:NAD+ oxidoreductase | 2-Hydroxymethylnaphthalene + NAD+ <-> 2-Naphthaldehyde + H+ + NADH | cytosol | - | SAG0210_RS117635 or QOR44_RS07990 | -
alcohol:NAD+ oxidoreductase | 1-Hydroxymethylnaphthalene + NAD+ <-> 1-Naphthaldehyde + H+ + NADH | cytosol | - | QOR44_RS07990 or SAG0210_RS117635 | -
primary_alcohol:NAD+ oxidoreductase | Primary alcohol + NAD+ <-> Aldehyde + H+ + NADH | cytosol | - | QOR44_RS07990 or SAG0210_RS117635 | -
Secondary_alcohol:NAD+ oxidoreductase | Secondary alcohol + NAD+ <-> H+ + Ketone + NADH | cytosol | - | SAG0210_RS117635 or QOR44_RS07990 | -
CTP:D-Tagatose 6-Phosphate 1-Phosphotransferase | D-tagatofuranose 6-phosphate(2-) + CTP <-> D-tagatofuranose 1,6-bisphosphate(4-) + CDP + H+ | cytosol | - | SAG0210_RS115985 | -
ITP:D-Tagatose 6-Phosphate 1-Phosphotransferase | D-tagatofuranose 6-phosphate(2-) + ITP(3-) <-> D-tagatofuranose 1,6-bisphosphate(4-) + H+ + IDP(3-) | cytosol | - | SAG0210_RS115985 | -

Genes: murA, WP_001226242.1, SAG0210_RS118780, SAG0210_RS118665, SAG0210_RS114905, WP_000214742.1, QOR44_RS02155, WP_000176353.1, SAG0210_RS117635, QOR44_RS07990, SAG0210_RS115985

Subsystem: Miscellaneous